# Microbial metabolism in diverse environments - Phocaeicola salanitronis
KEGG pathway bsa01120
Organism: Phocaeicola salanitronis (Prokaryotes > Bacteria > Bacteroidota > Phocaeicola)
Genes are placed on KEGG's reference pathway by orthology. The organism may not use every step.
Class: Pathway map

[Galacturonate degradation, bacteria, galacturonate => pyruvate + glyceraldehyde-3P (module M00631, complete in this genome)]
Step 1: D-Galacturonate <=> D-Tagaturonate (R01983, EC 5.3.1.12). Catalysed by glucuronate isomerase: Bacsa_0709.
Step 2: D-Tagaturonate <=> D-Altronate. D-Altronate + NAD+ <=> D-Tagaturonate + NADH + H+ (R02555, EC 1.1.1.58). Catalysed by tagaturonate reductase: Bacsa_0708.
Step 3: D-Altronate <=> 2-Dehydro-3-deoxy-D-gluconate. D-Altronate <=> 2-Dehydro-3-deoxy-D-gluconate + H2O (R01540, EC 4.2.1.7). Catalysed by altronate hydrolase: Bacsa_3560.
Step 4: 2-Dehydro-3-deoxy-D-gluconate <=> 2-Dehydro-3-deoxy-6-phospho-D-gluconate. ATP + 2-Dehydro-3-deoxy-D-gluconate <=> ADP + 2-Dehydro-3-deoxy-6-phospho-D-gluconate (R01541, EC 2.7.1.45). Catalysed by 2-dehydro-3-deoxygluconokinase: Bacsa_1730, Bacsa_3562.
Step 5: 2-Dehydro-3-deoxy-6-phospho-D-gluconate <=> Pyruvate + D-Glyceraldehyde 3-phosphate. 2-Dehydro-3-deoxy-6-phospho-D-gluconate <=> D-Glyceraldehyde 3-phosphate + Pyruvate (R05605, EC 4.1.2.14). Catalysed by 2-dehydro-3-deoxyphosphogluconate aldolase / (4S)-4-hydroxy-2-oxoglutarate aldolase: Bacsa_3563.

[Phosphate acetyltransferase-acetate kinase pathway, acetyl-CoA => acetate (module M00579, complete in this genome)]
Step 1: Acetyl-CoA <=> Acetyl phosphate. Acetyl-CoA + Orthophosphate <=> CoA + Acetyl phosphate (R00230, EC 2.3.1.8). Catalysed by phosphate acetyltransferase: Bacsa_1728.
Step 2: Acetyl phosphate <=> Acetate. ATP + Acetate <=> ADP + Acetyl phosphate (R00315, EC 2.7.2.1). Catalysed by acetate kinase: Bacsa_1729.

[CAM (Crassulacean acid metabolism), light (module M00169, complete in this genome)]
Step 1: (S)-Malate <=> Pyruvate + CO2. (S)-Malate + NADP+ <=> Pyruvate + CO2 + NADPH + H+ (R00216, EC 1.1.1.40). Catalysed by malate dehydrogenase (oxaloacetate-decarboxylating)(NADP+): Bacsa_1651.
Step 2: Pyruvate <=> Phosphoenolpyruvate. ATP + Pyruvate + Orthophosphate <=> AMP + Phosphoenolpyruvate + Diphosphate (R00206, EC 2.7.9.1). Catalysed by pyruvate, orthophosphate dikinase: Bacsa_0264.

[Reductive citrate cycle (Arnon-Buchanan cycle) (module M00173, partly present)]
Step 1: Acetyl-CoA <=> Pyruvate. 2 Reduced ferredoxin + Acetyl-CoA + CO2 + 2 H+ <=> 2 Oxidized ferredoxin + Pyruvate + CoA (R01196, EC 1.2.7.1, 1.2.7.11). Catalysed by 2-oxoglutarate/2-oxoacid ferredoxin oxidoreductase subunit alpha: Bacsa_0132, Bacsa_2501; 2-oxoglutarate/2-oxoacid ferredoxin oxidoreductase subunit beta: Bacsa_0130, Bacsa_2500; pyruvate-ferredoxin/flavodoxin oxidoreductase: Bacsa_0172. Alternatively: Pyruvate + CoA + Oxidized flavodoxin <=> Acetyl-CoA + CO2 + Reduced flavodoxin (R10866, EC 1.2.8.1). Catalysed by pyruvate-ferredoxin/flavodoxin oxidoreductase: Bacsa_0172.
Step 2: Pyruvate <=> Phosphoenolpyruvate. Reaction R00206 (Bacsa_0264), as in step 2 of module M00169.
Step 3: Phosphoenolpyruvate <=> Oxaloacetate. Reaction R00345. No gene is listed for this step.
Step 4: Oxaloacetate <=> (S)-Malate. (S)-Malate + NAD+ <=> Oxaloacetate + NADH + H+ (R00342, EC 1.1.1.37). Catalysed by malate dehydrogenase: Bacsa_2823.
Step 5: (S)-Malate <=> Fumarate. (S)-Malate <=> Fumarate + H2O (R01082, EC 4.2.1.2). Catalysed by fumarate hydratase, class I: Bacsa_2874.
Step 6: Fumarate <=> Succinate. Quinone + Succinate <=> Hydroquinone + Fumarate (R02164, EC 1.3.5.1). Catalysed by succinate dehydrogenase flavoprotein subunit: Bacsa_2107; succinate dehydrogenase iron-sulfur subunit: Bacsa_2106; succinate dehydrogenase cytochrome b subunit: Bacsa_2108.
Step 7: Succinate <=> Succinyl-CoA. Reaction R00405. No gene is listed for this step.
Step 8: Succinyl-CoA <=> 2-Oxoglutarate. 2 Reduced ferredoxin + Succinyl-CoA + CO2 + 2 H+ <=> 2 Oxidized ferredoxin + 2-Oxoglutarate + CoA (R01197, EC 1.2.7.11, 1.2.7.3). Catalysed by 2-oxoglutarate/2-oxoacid ferredoxin oxidoreductase subunit alpha: Bacsa_0132, Bacsa_2501; 2-oxoglutarate/2-oxoacid ferredoxin oxidoreductase subunit beta: Bacsa_0130, Bacsa_2500; 2-oxoglutarate ferredoxin oxidoreductase subunit delta: Bacsa_0133; 2-oxoglutarate ferredoxin oxidoreductase subunit gamma: Bacsa_0129.
Step 9: 2-Oxoglutarate <=> Isocitrate. Isocitrate + NADP+ <=> 2-Oxoglutarate + CO2 + NADPH + H+ (R00267, EC 1.1.1.42). Catalysed by isocitrate dehydrogenase: Bacsa_0108.
Step 10: Isocitrate <=> cis-Aconitate. Isocitrate <=> cis-Aconitate + H2O (R01900, EC 4.2.1.3). Catalysed by aconitate hydratase A / 2-methylisocitrate dehydratase: Bacsa_0109.
Step 11: cis-Aconitate <=> Citrate. Citrate <=> cis-Aconitate + H2O (R01325, EC 4.2.1.3). Catalysed by aconitate hydratase A / 2-methylisocitrate dehydratase: Bacsa_0109.
Step 12: Citrate <=> (3S)-Citryl-CoA. Reaction R01322. No gene is listed for this step.
Step 13: (3S)-Citryl-CoA <=> Oxaloacetate + Acetyl-CoA. Reaction R00354. No gene is listed for this step.

[Reductive pentose phosphate cycle (Calvin cycle) (module M00165, partly present)]
Step 1: CO2 + D-Ribulose 1,5-bisphosphate <=> 3-Phospho-D-glycerate. Reaction R00024. No gene is listed for this step.
Step 2: 3-Phospho-D-glycerate <=> 3-Phospho-D-glyceroyl phosphate. ATP + 3-Phospho-D-glycerate <=> ADP + 3-Phospho-D-glyceroyl phosphate (R01512, EC 2.7.2.3). Catalysed by phosphoglycerate kinase: Bacsa_0031.
Step 3: 3-Phospho-D-glyceroyl phosphate <=> D-Glyceraldehyde 3-phosphate. D-Glyceraldehyde 3-phosphate + Orthophosphate + NAD+ <=> 3-Phospho-D-glyceroyl phosphate + NADH + H+ (R01061, EC 1.2.1.12). Catalysed by glyceraldehyde 3-phosphate dehydrogenase (phosphorylating): Bacsa_1440.
Step 4: D-Glyceraldehyde 3-phosphate <=> Glycerone phosphate (R01015, EC 5.3.1.1). Catalysed by triosephosphate isomerase (TIM): Bacsa_2490.
Step 5: D-Glyceraldehyde 3-phosphate + Glycerone phosphate <=> D-Fructose 1,6-bisphosphate. D-Fructose 1,6-bisphosphate <=> Glycerone phosphate + D-Glyceraldehyde 3-phosphate (R01068, EC 4.1.2.13). Catalysed by fructose-bisphosphate aldolase, class II: Bacsa_1888.
Step 6: D-Fructose 1,6-bisphosphate <=> D-Fructose 6-phosphate. D-Fructose 1,6-bisphosphate + H2O <=> D-Fructose 6-phosphate + Orthophosphate (R00762, EC 3.1.3.11). Catalysed by fructose-1,6-bisphosphatase III: Bacsa_0688.
Step 7: D-Fructose 6-phosphate + D-Glyceraldehyde 3-phosphate <=> D-Erythrose 4-phosphate + D-Xylulose 5-phosphate (R01067, EC 2.2.1.1). Catalysed by transketolase: Bacsa_0909.
Step 8: D-Erythrose 4-phosphate + Glycerone phosphate <=> Sedoheptulose 1,7-bisphosphate. Sedoheptulose 1,7-bisphosphate <=> Glycerone phosphate + D-Erythrose 4-phosphate (R01829, EC 4.1.2.13). Catalysed by fructose-bisphosphate aldolase, class II: Bacsa_1888.
Step 9: From the product of step 7: D-Erythrose 4-phosphate + D-Fructose 6-phosphate <=> Sedoheptulose 7-phosphate + D-Glyceraldehyde 3-phosphate. Reaction R08575. No gene is listed for this step.
Step 10: From the product of step 8: Sedoheptulose 1,7-bisphosphate <=> Sedoheptulose 7-phosphate. Reaction R01845. No gene is listed for this step.
Step 11: Sedoheptulose 7-phosphate + D-Glyceraldehyde 3-phosphate <=> D-Ribose 5-phosphate + D-Xylulose 5-phosphate (R01641, EC 2.2.1.1). Catalysed by transketolase: Bacsa_0909.
Step 12: D-Ribose 5-phosphate <=> D-Ribulose 5-phosphate (R01056, EC 5.3.1.6). Catalysed by ribose 5-phosphate isomerase B: Bacsa_0910.
Step 13: From the product of step 11: D-Xylulose 5-phosphate <=> D-Ribulose 5-phosphate. D-Ribulose 5-phosphate <=> D-Xylulose 5-phosphate (R01529, EC 5.1.3.1). Catalysed by ribulose-phosphate 3-epimerase: Bacsa_0304.
Step 14: D-Ribulose 5-phosphate <=> D-Ribulose 1,5-bisphosphate. Reaction R01523. No gene is listed for this step.

[Pentose phosphate pathway (Pentose phosphate cycle) (module M00004, partly present)]
Step 1: beta-D-Glucose 6-phosphate <=> D-Glucono-1,5-lactone 6-phosphate. Reaction R02736 or R10907. No gene is listed for this step.
Step 2: D-Glucono-1,5-lactone 6-phosphate <=> 6-Phospho-D-gluconate. Reaction R02035. No gene is listed for this step.
Step 3: 6-Phospho-D-gluconate <=> D-Ribulose 5-phosphate. Reaction R01528 or R10221. No gene is listed for this step.
Step 4: D-Ribulose 5-phosphate <=> D-Xylulose 5-phosphate. Reaction R01529 (Bacsa_0304), as in step 13 of module M00165.
Step 5: From the product of step 3: D-Ribulose 5-phosphate <=> D-Ribose 5-phosphate. Reaction R01056 (Bacsa_0910), as in step 12 of module M00165.
Step 6: D-Ribose 5-phosphate + D-Xylulose 5-phosphate <=> Sedoheptulose 7-phosphate + D-Glyceraldehyde 3-phosphate. Reaction R01641 (Bacsa_0909), as in step 11 of module M00165.
Step 7: Sedoheptulose 7-phosphate + D-Glyceraldehyde 3-phosphate <=> D-Erythrose 4-phosphate + D-Fructose 6-phosphate. Reaction R08575. No gene is listed for this step.
Step 8: D-Erythrose 4-phosphate + D-Xylulose 5-phosphate <=> D-Fructose 6-phosphate + D-Glyceraldehyde 3-phosphate. Reaction R01067 (Bacsa_0909), as in step 7 of module M00165.
Step 9: D-Fructose 6-phosphate <=> alpha-D-Glucose 6-phosphate. alpha-D-Glucose 6-phosphate <=> D-Fructose 6-phosphate (R13199, EC 5.3.1.9). Catalysed by glucose-6-phosphate isomerase: Bacsa_0190.
Step 10: alpha-D-Glucose 6-phosphate <=> beta-D-Glucose 6-phosphate (R02739, EC 5.3.1.9). Catalysed by glucose-6-phosphate isomerase: Bacsa_0190.

[Further reactions]
* Acetyl-CoA <=> Malonyl-CoA. ATP + Acetyl-CoA + HCO3- <=> ADP + Orthophosphate + Malonyl-CoA (R00742, EC 6.4.1.2). Catalysed by acetyl-CoA carboxylase, biotin carboxylase subunit: Bacsa_0811.
* Propanoyl-CoA <=> (S)-Methylmalonyl-CoA. ATP + Propanoyl-CoA + HCO3- <=> ADP + Orthophosphate + (S)-Methylmalonyl-CoA (R01859, EC 6.4.1.3). Catalysed by propionyl-CoA carboxylase beta subunit: Bacsa_0809.
* (S)-Methylmalonyl-CoA <=> (R)-Methylmalonyl-CoA. (R)-Methylmalonyl-CoA <=> (S)-Methylmalonyl-CoA (R02765, EC 5.1.99.1). Catalysed by methylmalonyl-CoA/ethylmalonyl-CoA epimerase: Bacsa_2931.
* (R)-Methylmalonyl-CoA <=> Succinyl-CoA (R00833, EC 5.4.99.2). Catalysed by methylmalonyl-CoA mutase: Bacsa_0551, Bacsa_0553.
* 2-Hydroxymuconate <=> gamma-Oxalocrotonate (R03966, EC 5.3.2.6). Catalysed by 4-oxalocrotonate tautomerase: Bacsa_1842.
* 4-Hydroxy-2-oxopentanoate <=> Pyruvate + Acetaldehyde. Acetaldehyde + Pyruvate <=> 4-Hydroxy-2-oxopentanoate (R00750, EC 4.1.3.39). Catalysed by 4-hydroxy 2-oxovalerate aldolase: Bacsa_0074.
* 2-Hydroxy-5-methyl-cis,cis-muconate <=> 2-Oxo-5-methyl-cis-muconate (R05389, EC 5.3.2.6). Catalysed by 4-oxalocrotonate tautomerase: Bacsa_1842.
* (2S)-Ethylmalonyl-CoA <=> (2R)-Ethylmalonyl-CoA (R09979, EC 5.1.99.1). Catalysed by methylmalonyl-CoA/ethylmalonyl-CoA epimerase: Bacsa_2931.
* Oxaloacetate + Acetyl-CoA <=> Citrate. Citrate + CoA <=> Acetyl-CoA + H2O + Oxaloacetate (R00351, EC 2.3.3.5). Catalysed by 2-methylcitrate synthase: Bacsa_0107.
* Isocitrate <=> Oxalosuccinate. Isocitrate + NADP+ <=> Oxalosuccinate + NADPH + H+ (R01899, EC 1.1.1.42). Catalysed by isocitrate dehydrogenase: Bacsa_0108.
* Oxalosuccinate <=> 2-Oxoglutarate. Oxalosuccinate <=> 2-Oxoglutarate + CO2 (R00268, EC 1.1.1.42). Catalysed by isocitrate dehydrogenase: Bacsa_0108.
* 2-Oxoglutarate <=> L-Glutamate. L-Glutamate + NADP+ + H2O <=> 2-Oxoglutarate + Ammonia + NADPH + H+ (R00248, EC 1.4.1.13, 1.4.1.4). Catalysed by glutamate dehydrogenase (NADP+): Bacsa_1623, Bacsa_1653; glutamate synthase (NADPH) large chain: Bacsa_2706; glutamate synthase (NADPH) small chain: Bacsa_0135, Bacsa_1818, Bacsa_2705.
* Glycine <=> L-Serine. 5,10-Methylenetetrahydrofolate + Glycine + H2O <=> Tetrahydrofolate + L-Serine (R00945, EC 2.1.2.1). Catalysed by glycine hydroxymethyltransferase: Bacsa_0670.
* Hydroxypyruvate <=> D-Glycerate. D-Glycerate + NAD+ <=> Hydroxypyruvate + NADH + H+ (R01388, EC 1.1.1.29). Catalysed by glycerate dehydrogenase: Bacsa_1522.
* D-Glycerate <=> 2-Phospho-D-glycerate. D-Glycerate + ATP <=> 2-Phospho-D-glycerate + ADP (R08572, EC 2.7.1.165). Catalysed by glycerate 2-kinase: Bacsa_1428.
* 2-Phospho-D-glycerate <=> Phosphoenolpyruvate. 2-Phospho-D-glycerate <=> Phosphoenolpyruvate + H2O (R00658, EC 4.2.1.11). Catalysed by enolase 1/2/3: Bacsa_2268.
* Phenylacetic acid <=> Phenylacetyl-CoA. ATP + Phenylacetic acid + CoA <=> AMP + Diphosphate + Phenylacetyl-CoA (R02539, EC 6.2.1.30). Catalysed by phenylacetate-CoA ligase: Bacsa_0901.
* Acetate <=> Acetyl-CoA. ATP + Acetate + CoA <=> AMP + Diphosphate + Acetyl-CoA (R00235, EC 6.2.1.1). Catalysed by acetyl-CoA synthetase: Bacsa_1885.
* Formate + Tetrahydrofolate <=> 10-Formyltetrahydrofolate. Tetrahydrofolate + Formate + ATP <=> ADP + Orthophosphate + 10-Formyltetrahydrofolate (R00943, EC 6.3.4.3). Catalysed by formate--tetrahydrofolate ligase: Bacsa_0678.
* 10-Formyltetrahydrofolate <=> 5,10-Methenyltetrahydrofolate. 5,10-Methenyltetrahydrofolate + H2O <=> 10-Formyltetrahydrofolate + H+ (R01655, EC 3.5.4.9). Catalysed by methylenetetrahydrofolate dehydrogenase (NADP+) / methenyltetrahydrofolate cyclohydrolase: Bacsa_0995.
* 5,10-Methenyltetrahydrofolate <=> 5,10-Methylenetetrahydrofolate. 5,10-Methylenetetrahydrofolate + NADP+ <=> 5,10-Methenyltetrahydrofolate + NADPH (R01220, EC 1.5.1.5). Catalysed by methylenetetrahydrofolate dehydrogenase (NADP+) / methenyltetrahydrofolate cyclohydrolase: Bacsa_0995.
* 5,10-Methylenetetrahydrofolate <=> 5-Methyltetrahydrofolate. 5-Methyltetrahydrofolate + NAD+ <=> 5,10-Methylenetetrahydrofolate + NADH + H+ (R07168, EC 1.5.1.54). Catalysed by methylenetetrahydrofolate reductase (NADH): Bacsa_1384.
* (2R)-3-Sulfolactate <=> 3-Sulfopyruvate. (2R)-3-Sulfolactate + NAD+ <=> 3-Sulfopyruvate + NADH + H+ (R07136, EC 1.1.1.37). Catalysed by malate dehydrogenase: Bacsa_2823.
* L-Aspartate <=> 4-Phospho-L-aspartate. ATP + L-Aspartate <=> ADP + 4-Phospho-L-aspartate (R00480, EC 2.7.2.4). Catalysed by aspartate kinase: Bacsa_0945; bifunctional aspartokinase / homoserine dehydrogenase 1: Bacsa_1380.
* 4-Phospho-L-aspartate <=> L-Aspartate 4-semialdehyde. L-Aspartate 4-semialdehyde + Orthophosphate + NADP+ <=> 4-Phospho-L-aspartate + NADPH + H+ (R02291, EC 1.2.1.11). Catalysed by aspartate-semialdehyde dehydrogenase: Bacsa_3331.
* L-Ribulose 5-phosphate <=> D-Xylulose 5-phosphate (R05850, EC 5.1.3.4). Catalysed by L-ribulose-5-phosphate 4-epimerase: Bacsa_0719.
* D-Fructose 6-phosphate <=> D-Fructose 1,6-bisphosphate. ATP + D-Fructose 6-phosphate <=> ADP + D-Fructose 1,6-bisphosphate (R00756, EC 2.7.1.11). Catalysed by 6-phosphofructokinase 1: Bacsa_3294, Bacsa_3339; ATP-dependent phosphofructokinase / diphosphate-dependent phosphofructokinase: Bacsa_2361.
* Oxaloacetate <=> Phosphoenolpyruvate. ATP + Oxaloacetate <=> ADP + Phosphoenolpyruvate + CO2 (R00341, EC 4.1.1.49). Catalysed by phosphoenolpyruvate carboxykinase (ATP): Bacsa_2498.
* Sulfate <=> Adenylyl sulfate. ATP + Sulfate <=> Diphosphate + Adenylyl sulfate (R00529, EC 2.7.7.4). Catalysed by sulfate adenylyltransferase subunit 1: Bacsa_3018; sulfate adenylyltransferase subunit 2: Bacsa_3019.
* Adenylyl sulfate <=> 3'-Phosphoadenylyl sulfate. ATP + Adenylyl sulfate <=> ADP + 3'-Phosphoadenylyl sulfate (R00509, EC 2.7.1.25). Catalysed by adenylylsulfate kinase: Bacsa_3020.
* (Z)-But-2-ene-1,2,3-tricarboxylate <=> (2S,3R)-3-Hydroxybutane-1,2,3-tricarboxylate. (2S,3R)-3-Hydroxybutane-1,2,3-tricarboxylate <=> (Z)-But-2-ene-1,2,3-tricarboxylate + H2O (R04425, EC 4.2.1.99). Catalysed by aconitate hydratase A / 2-methylisocitrate dehydratase: Bacsa_0109.
* Ethylene glycol <=> Glycolaldehyde. Ethylene glycol + NAD+ <=> Glycolaldehyde + NADH + H+ (R01781, EC 1.1.1.77). Catalysed by lactaldehyde reductase: Bacsa_2637.
* Glycolate <=> Glyoxylate. Glycolate + NAD+ <=> Glyoxylate + NADH + H+ (R00717, EC 1.1.1.29). Catalysed by glycerate dehydrogenase: Bacsa_1522.
* Pyruvate <=> Phosphoenolpyruvate. ATP + Pyruvate <=> ADP + Phosphoenolpyruvate (R00200, EC 2.7.1.40). Catalysed by pyruvate kinase: Bacsa_2452.
* Phosphonoacetaldehyde <=> Acetaldehyde. Phosphonoacetaldehyde + H2O <=> Acetaldehyde + Orthophosphate (R00747, EC 3.11.1.1). Catalysed by phosphonoacetaldehyde hydrolase: Bacsa_1526.
* Pyruvate <=> Acetyl-CoA. Pyruvate + CoA + NAD+ <=> Acetyl-CoA + CO2 + NADH + H+ (R00209, EC 1.2.1.104). Catalysed by dihydrolipoyl dehydrogenase: Bacsa_2427.
* Pyruvate <=> Acetyl-CoA. Acetyl-CoA + Formate <=> CoA + Pyruvate (R00212, EC 2.3.1.54). Catalysed by formate C-acetyltransferase: Bacsa_0231.
* L-Glutamate <=> L-Glutamine. 2 L-Glutamate + NADP+ <=> L-Glutamine + 2-Oxoglutarate + NADPH + H+ (R00114, EC 1.4.1.13). Catalysed by glutamate synthase (NADPH) large chain: Bacsa_2706; glutamate synthase (NADPH) small chain: Bacsa_0135, Bacsa_1818, Bacsa_2705.
* 2-Oxoglutarate <=> Succinyl-CoA. 2-Oxoglutarate + CoA + NAD+ <=> Succinyl-CoA + CO2 + NADH + H+ (R08549, EC 1.2.1.105). Catalysed by dihydrolipoyl dehydrogenase: Bacsa_2427.
* L-Glutamate <=> L-Glutamyl-tRNA(Glu). tRNA(Glu) + L-Glutamate + ATP <=> L-Glutamyl-tRNA(Glu) + Diphosphate + AMP (R05578, EC 6.1.1.17). Catalysed by glutamyl-tRNA synthetase: Bacsa_2189.
* 3-Phospho-D-glycerate <=> 3-Phosphonooxypyruvate. 3-Phospho-D-glycerate + NAD+ <=> 3-Phosphonooxypyruvate + NADH + H+ (R01513, EC 1.1.1.95). Catalysed by D-3-phosphoglycerate dehydrogenase / 2-oxoglutarate reductase: Bacsa_0219.
* D-Fructose 6-phosphate <=> D-Fructose 1,6-bisphosphate. Diphosphate + D-Fructose 6-phosphate <=> Orthophosphate + D-Fructose 1,6-bisphosphate (R00764, EC 2.7.1.90). Catalysed by diphosphate-dependent phosphofructokinase: Bacsa_0983; ATP-dependent phosphofructokinase / diphosphate-dependent phosphofructokinase: Bacsa_2361.
* D-Ribose 5-phosphate <=> 5-Phospho-alpha-D-ribose 1-diphosphate. ATP + D-Ribose 5-phosphate <=> AMP + 5-Phospho-alpha-D-ribose 1-diphosphate (R01049, EC 2.7.6.1). Catalysed by ribose-phosphate pyrophosphokinase: Bacsa_3604.
* Glutaconyl-1-CoA <=> Crotonoyl-CoA. Glutaconyl-1-CoA <=> Crotonoyl-CoA + CO2 (R03028, EC 1.3.8.6, 7.2.4.5). Catalysed by carboxybiotin decarboxylase: Bacsa_2927; glutaconyl-CoA/methylmalonyl-CoA decarboxylase subunit gamma: Bacsa_2928.
* L-Serine <=> O-Acetyl-L-serine. L-Serine + Acetyl-CoA <=> O-Acetyl-L-serine + CoA (R00586, EC 2.3.1.30). Catalysed by serine O-acetyltransferase: Bacsa_2360.
* Hydrogen sulfide + O-Acetyl-L-serine <=> Acetate + L-Cysteine. O-Acetyl-L-serine + Hydrogen sulfide <=> L-Cysteine + Acetate (R00897, EC 2.5.1.47). Catalysed by cysteine synthase: Bacsa_2969.
* L-Serine <=> 5,10-Methylenetetrahydromethanopterin. L-Serine + 5,6,7,8-Tetrahydromethanopterin <=> 5,10-Methylenetetrahydromethanopterin + Glycine + H2O (R09099, EC 2.1.2.1). Catalysed by glycine hydroxymethyltransferase: Bacsa_0670.
* 2-Phospho-D-glycerate <=> 3-Phospho-D-glycerate (R01518, EC 5.4.2.12). Catalysed by 2,3-bisphosphoglycerate-independent phosphoglycerate mutase: Bacsa_1606; 2,3-bisphosphoglycerate-independent phosphoglycerate mutase: Bacsa_1379.
* alpha-D-Glucose 6-phosphate <=> beta-D-Fructose 6-phosphate (R02740, EC 5.3.1.9). Catalysed by glucose-6-phosphate isomerase: Bacsa_0190.
* L-Aspartate 4-semialdehyde <=> (2S,4S)-4-Hydroxy-2,3,4,5-tetrahydrodipicolinate. L-Aspartate 4-semialdehyde + Pyruvate <=> (2S,4S)-4-Hydroxy-2,3,4,5-tetrahydrodipicolinate + H2O (R10147, EC 4.3.3.7). Catalysed by 4-hydroxy-tetrahydrodipicolinate synthase: Bacsa_0634.
* Ammonia <=> L-Glutamine. ATP + L-Glutamate + Ammonia <=> ADP + Orthophosphate + L-Glutamine (R00253, EC 6.3.1.2). Catalysed by glutamine synthetase: Bacsa_0686, Bacsa_1331.
* 3'-Phosphoadenylyl sulfate <=> Adenylyl sulfate. 3'-Phosphoadenylyl sulfate + H2O <=> Adenylyl sulfate + Orthophosphate (R00508, EC 3.1.3.7). Catalysed by 3'(2'), 5'-bisphosphate nucleotidase: Bacsa_3022; bifunctional oligoribonuclease and PAP phosphatase NrnA: Bacsa_0311.
* UDP-glucose <=> UDP-glucuronate. UDP-glucose + H2O + 2 NAD+ <=> UDP-glucuronate + 2 NADH + 2 H+ (R00286, EC 1.1.1.22). Catalysed by UDPglucose 6-dehydrogenase: Bacsa_0237, Bacsa_3452.
* O-Phospho-L-serine <=> L-Serine. O-Phospho-L-serine + H2O <=> L-Serine + Orthophosphate (R00582, EC 3.1.3.3). Catalysed by phosphoserine phosphatase: Bacsa_0629.
* Ethanol <=> Acetaldehyde. Ethanol + NADP+ <=> Acetaldehyde + NADPH + H+ (R00746, EC 1.1.1.2). Catalysed by alcohol dehydrogenase (NADP+): Bacsa_0732.
* D-Fructose 1-phosphate <=> Glycerone phosphate. D-Fructose 1-phosphate <=> Glycerone phosphate + D-Glyceraldehyde (R02568, EC 4.1.2.13). Catalysed by fructose-bisphosphate aldolase, class II: Bacsa_1888.
* alpha-D-Glucose <=> beta-D-Glucose (R01602, EC 5.1.3.3). Catalysed by aldose 1-epimerase: Bacsa_0721, Bacsa_0918, Bacsa_3632.
* beta-D-Glucose <=> beta-D-Glucose 6-phosphate. ATP + beta-D-Glucose <=> ADP + beta-D-Glucose 6-phosphate (R01600, EC 2.7.1.2). Catalysed by glucokinase: Bacsa_3062.
* alpha-D-Glucose <=> alpha-D-Glucose 6-phosphate. ATP + alpha-D-Glucose <=> ADP + alpha-D-Glucose 6-phosphate (R01786, EC 2.7.1.2). Catalysed by glucokinase: Bacsa_3062.
* D-Glucose 1-phosphate <=> alpha-D-Glucose 6-phosphate (R00959, EC 5.4.2.2). Catalysed by phosphoglucomutase: Bacsa_0861.
* D-Glucuronate <=> D-Fructuronate (R01482, EC 5.3.1.12). Catalysed by glucuronate isomerase: Bacsa_0709.
* O-Phospho-L-homoserine <=> L-Threonine. O-Phospho-L-homoserine + H2O <=> L-Threonine + Orthophosphate (R01466, EC 4.2.3.1). Catalysed by threonine synthase: Bacsa_1378.
* L-Threonine <=> Glycine. L-Threonine <=> Glycine + Acetaldehyde (R00751, EC 4.1.2.48). Catalysed by threonine aldolase: Bacsa_2505.
* L-Homoserine <=> L-Aspartate 4-semialdehyde. L-Homoserine + NAD+ <=> L-Aspartate 4-semialdehyde + NADH + H+ (R01773, EC 1.1.1.3). Catalysed by bifunctional aspartokinase / homoserine dehydrogenase 1: Bacsa_1380.
* L-Homoserine <=> L-Aspartate 4-semialdehyde. L-Homoserine + NADP+ <=> L-Aspartate 4-semialdehyde + NADPH + H+ (R01775, EC 1.1.1.3). Catalysed by bifunctional aspartokinase / homoserine dehydrogenase 1: Bacsa_1380.
* L-Homoserine <=> O-Succinyl-L-homoserine. Succinyl-CoA + L-Homoserine <=> CoA + O-Succinyl-L-homoserine (R01777, EC 2.3.1.46). Catalysed by homoserine O-succinyltransferase/O-acetyltransferase: Bacsa_1312.
* Pectin <=> Pectate. Pectin + n H2O <=> n Methanol + Pectate (R02362, EC 3.1.1.11). Catalysed by pectinesterase: Bacsa_2321, Bacsa_2624, Bacsa_2692.
* L-Rhamnose <=> L-Rhamnulose (R02437, EC 5.3.1.14). Catalysed by L-rhamnose isomerase: Bacsa_2634.
* L-Rhamnulose <=> L-Rhamnulose 1-phosphate. ATP + L-Rhamnulose <=> ADP + L-Rhamnulose 1-phosphate (R03014, EC 2.7.1.5). Catalysed by rhamnulokinase: Bacsa_2633.
* L-Rhamnulose 1-phosphate <=> (S)-Lactaldehyde + Glycerone phosphate. L-Rhamnulose 1-phosphate <=> Glycerone phosphate + (S)-Lactaldehyde (R02263, EC 4.1.2.19). Catalysed by rhamnulose-1-phosphate aldolase: Bacsa_2636.
* LL-2,6-Diaminoheptanedioate <=> meso-2,6-Diaminoheptanedioate (R02735, EC 5.1.1.7). Catalysed by diaminopimelate epimerase: Bacsa_2703.
* meso-2,6-Diaminoheptanedioate <=> L-Lysine. meso-2,6-Diaminoheptanedioate <=> L-Lysine + CO2 (R00451, EC 4.1.1.20). Catalysed by diaminopimelate decarboxylase: Bacsa_0946.
* 2-Carboxy-2,5-dihydro-5-oxofuran-2-acetate <=> 2-Oxo-2,3-dihydrofuran-5-acetate. 2-Carboxy-2,5-dihydro-5-oxofuran-2-acetate <=> 2-Oxo-2,3-dihydrofuran-5-acetate + CO2 (R03470, EC 4.1.1.44). Catalysed by 4-carboxymuconolactone decarboxylase: Bacsa_0731, Bacsa_1222, Bacsa_1932, Bacsa_3275.
* D-Allose 6-phosphate <=> D-Allulose 6-phosphate (R09030, EC 5.3.1.6). Catalysed by ribose 5-phosphate isomerase B: Bacsa_0910.
* 2-Aminoethylphosphonate <=> Phosphonoacetaldehyde. 2-Aminoethylphosphonate + Pyruvate <=> Phosphonoacetaldehyde + L-Alanine (R04152, EC 2.6.1.37). Catalysed by 2-aminoethylphosphonate-pyruvate transaminase: Bacsa_1527.
* O-Phospho-L-serine <=> 3-Phosphonooxypyruvate. O-Phospho-L-serine + 2-Oxoglutarate <=> 3-Phosphonooxypyruvate + L-Glutamate (R04173, EC 2.6.1.52). Catalysed by phosphoserine aminotransferase: Bacsa_0218.
* 2,3,4,5-Tetrahydrodipicolinate <=> (2S,4S)-4-Hydroxy-2,3,4,5-tetrahydrodipicolinate. 2,3,4,5-Tetrahydrodipicolinate + NAD+ + H2O <=> (2S,4S)-4-Hydroxy-2,3,4,5-tetrahydrodipicolinate + NADH + H+ (R04198, EC 1.17.1.8). Catalysed by 4-hydroxy-tetrahydrodipicolinate reductase: Bacsa_2337.
* 2,3,4,5-Tetrahydrodipicolinate <=> (2S,4S)-4-Hydroxy-2,3,4,5-tetrahydrodipicolinate. 2,3,4,5-Tetrahydrodipicolinate + NADP+ + H2O <=> (2S,4S)-4-Hydroxy-2,3,4,5-tetrahydrodipicolinate + NADPH + H+ (R04199, EC 1.17.1.8). Catalysed by 4-hydroxy-tetrahydrodipicolinate reductase: Bacsa_2337.
* N-Succinyl-LL-2,6-diaminoheptanedioate <=> N-Succinyl-2-L-amino-6-oxoheptanedioate. N-Succinyl-LL-2,6-diaminoheptanedioate + 2-Oxoglutarate <=> N-Succinyl-2-L-amino-6-oxoheptanedioate + L-Glutamate (R04475, EC 2.6.1.17). Catalysed by acetylornithine/N-succinyldiaminopimelate aminotransferase: Bacsa_2849.
* D-Mannonate <=> 2-Dehydro-3-deoxy-D-gluconate. D-Mannonate <=> 2-Dehydro-3-deoxy-D-gluconate + H2O (R05606, EC 4.2.1.8). Catalysed by mannonate dehydratase: Bacsa_2824.

[Other genes on the map]
* Bacsa_2601: 4-deoxy-L-threo-5-hexosulose-uronate ketol-isomerase [K01815; EC 5.3.1.17]

[Modules complete in this genome]
* Galacturonate degradation, bacteria, galacturonate => pyruvate + glyceraldehyde-3P (M00631)
* Phosphate acetyltransferase-acetate kinase pathway, acetyl-CoA => acetate (M00579)
* CAM (Crassulacean acid metabolism), light (M00169)

[Related pathways]
* Glycolysis / Gluconeogenesis; Citrate cycle (TCA cycle); Pentose phosphate pathway; Fructose and mannose metabolism; Ascorbate and aldarate metabolism; Purine metabolism; Glycine, serine and threonine metabolism; Lysine biosynthesis; Lysine degradation; Tyrosine metabolism; Phenylalanine metabolism; Benzoate degradation; Phosphonate and phosphinate metabolism; Inositol phosphate metabolism; Pyruvate metabolism; Dioxin degradation; Xylene degradation; Glyoxylate and dicarboxylate metabolism; Methane metabolism; Vitamin B6 metabolism; Nicotinate and nicotinamide metabolism; Nitrogen metabolism; Sulfur metabolism
